Peptidoglycan biosynthesis - Gardnerella vaginalis ATCC 14019
KEGG pathway gvg00550
Organism: Gardnerella vaginalis ATCC 14019 (Prokaryotes > Bacteria > Actinomycetota > Gardnerella)
Genes are placed on KEGG's reference pathway by orthology. The organism may not use every step.
Class: Metabolism > Glycan biosynthesis and metabolism

[Reactions]
* UDP-N-acetyl-alpha-D-glucosamine => UDP-N-acetyl-3-(1-carboxyvinyl)-D-glucosamine. Phosphoenolpyruvate + UDP-N-acetyl-alpha-D-glucosamine <=> UDP-N-acetyl-3-(1-carboxyvinyl)-D-glucosamine + Orthophosphate (R00660, EC 2.5.1.7). Catalysed by UDP-N-acetylglucosamine 1-carboxyvinyltransferase: murA (HMPREF0421_20329).
* UDP-N-acetyl-3-(1-carboxyvinyl)-D-glucosamine => UDP-N-acetylmuramate. UDP-N-acetylmuramate + NAD+ <=> UDP-N-acetyl-3-(1-carboxyvinyl)-D-glucosamine + NADH + H+ (R03191, EC 1.3.1.98). Catalysed by UDP-N-acetylmuramate dehydrogenase: HMPREF0421_21297.
* UDP-N-acetylmuramate => UDP-N-acetylmuramoyl-L-alanine. ATP + UDP-N-acetylmuramate + L-Alanine <=> ADP + Orthophosphate + UDP-N-acetylmuramoyl-L-alanine (R03193, EC 6.3.2.8). Catalysed by UDP-N-acetylmuramate--alanine ligase: murC (HMPREF0421_20475).
* UDP-N-acetylmuramoyl-L-alanine => UDP-N-acetylmuramoyl-L-alanyl-D-glutamate. ATP + UDP-N-acetylmuramoyl-L-alanine + D-Glutamate <=> ADP + Orthophosphate + UDP-N-acetylmuramoyl-L-alanyl-D-glutamate (R02783, EC 6.3.2.9). Catalysed by UDP-N-acetylmuramoylalanine--D-glutamate ligase: murD (HMPREF0421_20472).
* UDP-N-acetylmuramoyl-L-alanyl-gamma-D-glutamyl-L-lysine + D-Alanyl-D-alanine => UDPMurNAc(oyl-L-Ala-D-gamma-Glu-L-Lys-D-Ala-D-Ala). ATP + UDP-N-acetylmuramoyl-L-alanyl-gamma-D-glutamyl-L-lysine + D-Alanyl-D-alanine <=> ADP + Orthophosphate + UDPMurNAc(oyl-L-Ala-D-gamma-Glu-L-Lys-D-Ala-D-Ala) (R04573, EC 6.3.2.10). Catalysed by UDP-N-acetylmuramoyl-tripeptide--D-alanyl-D-alanine ligase: murF (HMPREF0421_20470).
* UDPMurNAc(oyl-L-Ala-D-gamma-Glu-L-Lys-D-Ala-D-Ala) + di-trans,poly-cis-Undecaprenyl phosphate => MurAc(oyl-L-Ala-D-gamma-Glu-L-Lys-D-Ala-D-Ala)-diphospho-undecaprenol. UDPMurNAc(oyl-L-Ala-D-gamma-Glu-L-Lys-D-Ala-D-Ala) + di-trans,poly-cis-Undecaprenyl phosphate <=> UMP + MurAc(oyl-L-Ala-D-gamma-Glu-L-Lys-D-Ala-D-Ala)-diphospho-undecaprenol (R05629, EC 2.7.8.13). Catalysed by phospho-N-acetylmuramoyl-pentapeptide-transferase: mraY (HMPREF0421_20471).
* MurAc(oyl-L-Ala-D-gamma-Glu-L-Lys-D-Ala-D-Ala)-diphospho-undecaprenol => Undecaprenyl-diphospho-N-acetylmuramoyl-(N-acetylglucosamine)-L-alanyl-gamma-D-glutamyl-L-lysyl-D-alanyl-D-alanine. MurAc(oyl-L-Ala-D-gamma-Glu-L-Lys-D-Ala-D-Ala)-diphospho-undecaprenol + UDP-N-acetyl-alpha-D-glucosamine <=> Undecaprenyl-diphospho-N-acetylmuramoyl-(N-acetylglucosamine)-L-alanyl-gamma-D-glutamyl-L-lysyl-D-alanyl-D-alanine + UDP (R05662, EC 2.4.1.227). Catalysed by UDP-N-acetylglucosamine--N-acetylmuramyl-(pentapeptide) pyrophosphoryl-undecaprenol N-acetylglucosamine transferase: HMPREF0421_20474.
* Undecaprenyl-diphospho-N-acetylmuramoyl-(N-acetylglucosamine)-L-alanyl-gamma-D-glutamyl-L-lysyl-D-alanyl-D-alanine => Undecaprenyl-diphospho-N-acetylmuramoyl-(N-acetylglucosamine)-L-alanyl-D-isoglutaminyl-L-lysyl-D-alanyl-D-alanine. ATP + Undecaprenyl-diphospho-N-acetylmuramoyl-(N-acetylglucosamine)-L-alanyl-gamma-D-glutamyl-L-lysyl-D-alanyl-D-alanine + Ammonia <=> ADP + Orthophosphate + Undecaprenyl-diphospho-N-acetylmuramoyl-(N-acetylglucosamine)-L-alanyl-D-isoglutaminyl-L-lysyl-D-alanyl-D-alanine (R05030, EC 6.3.5.13). Catalysed by lipid II isoglutaminyl synthase (glutamine-hydrolysing): HMPREF0421_20090; lipid II isoglutaminyl synthase (glutamine-hydrolysing): HMPREF0421_20091.
* Undecaprenyl-diphospho-N-acetylmuramoyl-(N-acetylglucosamine)-L-alanyl-gamma-D-glutamyl-L-lysyl-D-alanyl-D-alanine => Undecaprenyl-diphospho-N-acetylmuramoyl-(N-acetylglucosamine)-L-alanyl-gamma-D-glutamyl-L-lysyl-(L-alanyl)-D-alanyl-D-alanine. L-Alanyl-tRNA + Undecaprenyl-diphospho-N-acetylmuramoyl-(N-acetylglucosamine)-L-alanyl-gamma-D-glutamyl-L-lysyl-D-alanyl-D-alanine <=> tRNA(Ala) + Undecaprenyl-diphospho-N-acetylmuramoyl-(N-acetylglucosamine)-L-alanyl-gamma-D-glutamyl-L-lysyl-(L-alanyl)-D-alanyl-D-alanine (R08779, EC 2.3.2.10). Catalysed by serine/alanine adding enzyme: HMPREF0421_20446.
* UDP-N-acetylmuramoyl-L-alanyl-gamma-D-glutamyl-meso-2,6-diaminopimelate + D-Alanyl-D-alanine => UDP-N-acetylmuramoyl-L-alanyl-D-glutamyl-6-carboxy-L-lysyl-D-alanyl-D-alanine. ATP + UDP-N-acetylmuramoyl-L-alanyl-gamma-D-glutamyl-meso-2,6-diaminopimelate + D-Alanyl-D-alanine <=> ADP + Orthophosphate + UDP-N-acetylmuramoyl-L-alanyl-D-glutamyl-6-carboxy-L-lysyl-D-alanyl-D-alanine (R04617, EC 6.3.2.10). Catalysed by UDP-N-acetylmuramoyl-tripeptide--D-alanyl-D-alanine ligase: murF.
* UDP-N-acetylmuramoyl-L-alanyl-D-glutamyl-6-carboxy-L-lysyl-D-alanyl-D-alanine + di-trans,poly-cis-Undecaprenyl phosphate => Undecaprenyl-diphospho-N-acetylmuramoyl-L-alanyl-D-glutamyl-meso-2,6-diaminopimeloyl-D-alanyl-D-alanine. UDP-N-acetylmuramoyl-L-alanyl-D-glutamyl-6-carboxy-L-lysyl-D-alanyl-D-alanine + di-trans,poly-cis-Undecaprenyl phosphate <=> UMP + Undecaprenyl-diphospho-N-acetylmuramoyl-L-alanyl-D-glutamyl-meso-2,6-diaminopimeloyl-D-alanyl-D-alanine (R05630, EC 2.7.8.13). Catalysed by phospho-N-acetylmuramoyl-pentapeptide-transferase: mraY.
* Undecaprenyl-diphospho-N-acetylmuramoyl-L-alanyl-D-glutamyl-meso-2,6-diaminopimeloyl-D-alanyl-D-alanine => Undecaprenyl-diphospho-N-acetylmuramoyl-(N-acetylglucosamine)-L-alanyl-D-glutamyl-meso-2,6-diaminopimeloyl-D-alanyl-D-alanine. Undecaprenyl-diphospho-N-acetylmuramoyl-L-alanyl-D-glutamyl-meso-2,6-diaminopimeloyl-D-alanyl-D-alanine + UDP-N-acetyl-alpha-D-glucosamine <=> Undecaprenyl-diphospho-N-acetylmuramoyl-(N-acetylglucosamine)-L-alanyl-D-glutamyl-meso-2,6-diaminopimeloyl-D-alanyl-D-alanine + UDP (R05032, EC 2.4.1.227). Catalysed by UDP-N-acetylglucosamine--N-acetylmuramyl-(pentapeptide) pyrophosphoryl-undecaprenol N-acetylglucosamine transferase: HMPREF0421_20474.
* UDP-N-acetyl-3-(1-carboxyvinyl)-D-glucosamine => UDP-N-acetylmuramate. UDP-N-acetylmuramate + NADP+ <=> UDP-N-acetyl-3-(1-carboxyvinyl)-D-glucosamine + NADPH + H+ (R03192, EC 1.3.1.98). Catalysed by UDP-N-acetylmuramate dehydrogenase: HMPREF0421_21297.
* D-Alanine <=> D-Alanyl-D-alanine. ATP + 2 D-Alanine <=> ADP + Orthophosphate + D-Alanyl-D-alanine (R01150, EC 6.3.2.4). Catalysed by D-alanine-D-alanine ligase: HMPREF0421_20313.
* trans,trans-Farnesyl diphosphate => di-trans,poly-cis-Undecaprenyl diphosphate. trans,trans-Farnesyl diphosphate + 8 Isopentenyl diphosphate <=> di-trans,poly-cis-Undecaprenyl diphosphate + 8 Diphosphate (R06447, EC 2.5.1.31). Catalysed by undecaprenyl diphosphate synthase: uppS (HMPREF0421_20508).

[Other genes on the map]
* HMPREF0421_20468: penicillin-binding protein, transpeptidase domain protein [K03587; EC 3.4.16.4]
* HMPREF0421_20467: penicillin-binding protein dimerization domain protein [K03587; EC 3.4.16.4]
* pbpA (HMPREF0421_20139): penicillin-binding protein A [K05364]
* dacB (HMPREF0421_20438): D-alanyl-D-alanine carboxypeptidase/D-alanyl-D-alanine-endopeptidase [K07259; EC 3.4.16.4, 3.4.21.-]
